A KEGG organism pathway
Organism: Halomonas sp. XH26 (Prokaryotes > Bacteria > other Gammaproteobacteria > Halomonas)
Derived from the reference map by orthology, which does not show that the pathway is active here.
Only part of this genome's gene assignments is listed here.

Reaction sequence 1 (genes listed for only part of it)
1. Oxaloacetate + Acetyl-CoA <=> Citrate. Citrate + CoA <=> Acetyl-CoA + H2O + Oxaloacetate (R00351, EC 2.3.3.1, 2.3.3.5). Catalysed by citrate synthase: gltA (J4377_05060); 2-methylcitrate synthase: prpC (J4377_05960).
2. Citrate <=> Isocitrate. Citrate <=> cis-Aconitate + H2O (R01325, EC 4.2.1.3). Catalysed by aconitate hydratase 2 / 2-methylisocitrate dehydratase: acnB (J4377_08075); aconitate hydratase A / 2-methylisocitrate dehydratase: acnA (J4377_15520). Then: Isocitrate <=> cis-Aconitate + H2O (R01900, EC 4.2.1.3). Catalysed by aconitate hydratase 2 / 2-methylisocitrate dehydratase: acnB; aconitate hydratase A / 2-methylisocitrate dehydratase: acnA. Alternatively: Citrate <=> Isocitrate (R01324, EC 4.2.1.3). Catalysed by aconitate hydratase 2 / 2-methylisocitrate dehydratase: acnB; aconitate hydratase A / 2-methylisocitrate dehydratase: acnA.
3. Isocitrate => 2-Oxoglutarate. Reaction R01899 then R00268 or R00267 or R00709.

Further reactions
- [Dihydrolipoyllysine-residue succinyltransferase] S-succinyldihydrolipoyllysine <=> Succinyl-CoA + Enzyme N6-(dihydrolipoyl)lysine. Succinyl-CoA + Enzyme N6-(dihydrolipoyl)lysine <=> CoA + [Dihydrolipoyllysine-residue succinyltransferase] S-succinyldihydrolipoyllysine (R02570, EC 2.3.1.61). Catalysed by 2-oxoglutarate dehydrogenase E2 component (dihydrolipoamide succinyltransferase): odhB (J4377_05090).
- Succinyl-CoA <=> Succinate. ATP + Succinate + CoA <=> ADP + Orthophosphate + Succinyl-CoA (R00405, EC 6.2.1.5). Catalysed by succinyl-CoA synthetase alpha subunit: sucD (J4377_05105); succinyl-CoA synthetase beta subunit: sucC (J4377_05100).
- Succinate <=> Fumarate. Quinone + Succinate <=> Hydroquinone + Fumarate (R02164, EC 1.3.5.1). Catalysed by succinate dehydrogenase cytochrome b subunit: sdhC (J4377_05065); succinate dehydrogenase membrane anchor subunit: sdhD (J4377_05070).
- Pyruvate + Thiamin diphosphate => 2-(alpha-Hydroxyethyl)thiamine diphosphate. Pyruvate + Thiamin diphosphate <=> 2-(alpha-Hydroxyethyl)thiamine diphosphate + CO2 (R00014, EC 1.2.4.1). Catalysed by pyruvate dehydrogenase E1 component: aceE (J4377_06630), aceE (J4377_14685).
- 2-(alpha-Hydroxyethyl)thiamine diphosphate + Enzyme N6-(lipoyl)lysine <=> [Dihydrolipoyllysine-residue acetyltransferase] S-acetyldihydrolipoyllysine + Thiamin diphosphate (R03270, EC 1.2.4.1). Catalysed by pyruvate dehydrogenase E1 component: aceE.
- [Dihydrolipoyllysine-residue acetyltransferase] S-acetyldihydrolipoyllysine <=> Acetyl-CoA + Enzyme N6-(dihydrolipoyl)lysine. Acetyl-CoA + Enzyme N6-(dihydrolipoyl)lysine <=> CoA + [Dihydrolipoyllysine-residue acetyltransferase] S-acetyldihydrolipoyllysine (R02569, EC 2.3.1.12). Catalysed by pyruvate dehydrogenase E2 component (dihydrolipoyllysine-residue acetyltransferase): aceF (J4377_06625).
- Oxaloacetate => Phosphoenolpyruvate. ATP + Oxaloacetate <=> ADP + Phosphoenolpyruvate + CO2 (R00341, EC 4.1.1.49). Catalysed by phosphoenolpyruvate carboxykinase (ATP): J4377_11930.

Name of this pathway: Citrate cycle (TCA cycle) - Halomonas sp. XH26
KEGG pathway haxh00020
Class: Metabolism > Carbohydrate metabolism

Modules complete in this genome
- Citrate cycle, first carbon oxidation, oxaloacetate => 2-oxoglutarate (M00010)
- Citrate cycle, second carbon oxidation, 2-oxoglutarate => oxaloacetate (M00011)
- Methylcitrate cycle (M00982)
